Path2Models BMID000000141060: Geraniol degradation
Organism: Burkholderia pseudomallei (strain 668)
16 reactions and 15 genes.
The model assigns no subsystems; reactions are grouped by the KEGG pathway of their KEGG reaction, so a group may be only a fragment of its pathway. Arrows are two-way because the pipeline did not curate directions.

1. 3-methylcrotonyl-CoA:acetyl-CoA C-acyltransferase (MNXR17834_i), EC 2.3.1.16
   CoA + 5-methyl-3-oxo-4-hexenoyl-CoA ⇌ acetyl-CoA(4-) + 3-methylbut-2-enoyl-CoA  (intracellular)
   Genes: BURPS668_0682
   KEGG R08095

2. 7-methyl-3-oxo-6-octenoyl-CoA:acetyl-CoA C-acyltransferase (MNXR60653_i), EC 2.3.1.-, 2.3.1.16
   CoA + 7-methyl-3-oxooct-6-enoyl-CoA OK ⇌ acetyl-CoA(4-) + 5-methylhex-4-enoyl-CoA  (intracellular)
   Genes: BURPS668_0682
   KEGG R08091

3. R08092 (MNXR60654_i), EC 1.3.99.-
   FADH2 + (2E)-5-methylhexa-2,4-dienoyl-CoA ⇌ 5-methylhex-4-enoyl-CoA + FAD  (intracellular)
   Genes: BURPS668_0451 or BURPS668_0680 or BURPS668_1308 or BURPS668_A2654
   KEGG R08092

4. Geranoyl-CoA:carbon-dioxide ligase (ADP-forming) (MNXR59486_i), EC 6.4.1.5
   2 H(+) + 3-(4-methylpent-3-en-1-yl)pent-2-enedioyl-CoA + ADP + phosphate ⇌ ATP + bicarbonate + Geranoyl-CoA  (intracellular)
   Genes: BURPS668_A2929 or BURPS668_A2932
   KEGG R03494

5. R08089 (MNXR60652_i), EC 1.3.99.-
   AH2 + Geranoyl-CoA ⇌ citronellyll-CoA + an oxidized electron acceptor  (intracellular)
   Genes: BURPS668_A2930
   KEGG R08089

6. 3-(4-methylpent-3-en-1-yl)-pent-2-enedioyl-CoA hydro-lyase (MNXR7645_i), EC 4.2.1.57
   H2O + 3-(4-methylpent-3-en-1-yl)pent-2-enedioyl-CoA ⇌ 3-hydroxy-3-(4-methylpent-3-en-1-yl)glutaryl-CoA(5-)  (intracellular)
   Genes: BURPS668_A2931
   KEGG R03493

7. 3-hydroxy-3-(4-methylpent-3-en-1-yl)glutaryl-CoA acetate-lyase (7-methyl-3-oxooct-6-enoyl-CoA-forming) (MNXR56735_i), EC 4.1.3.26, 4.1.3.4
   4 H(+) + acetate + 7-methyl-3-oxooct-6-enoyl-CoA OK ⇌ 4 H(+) + 3-hydroxy-3-(4-methylpent-3-en-1-yl)glutaryl-CoA(5-)  (intracellular)
   Genes: BURPS668_0353
   KEGG R08090

8. 3-hydroxy-5-methylhex-4-enoyl-CoA hydro-lyase (MNXR17832_i), EC 4.2.1.-, 4.2.1.17
   H2O + (2E)-5-methylhexa-2,4-dienoyl-CoA ⇌ 3-hydroxy-5-methylhex-4-enoyl-CoA  (intracellular)
   Genes: BURPS668_0075 or BURPS668_0420 or BURPS668_3544
   KEGG R08093

9. 3-hydroxy-5-methylhex-4-enoyl-CoA:NAD+ oxidoreductase (MNXR17833_i), EC 1.1.1.35
   H(+) + NADH(2-) + 5-methyl-3-oxo-4-hexenoyl-CoA ⇌ 3-hydroxy-5-methylhex-4-enoyl-CoA + NAD(+)  (intracellular)
   Genes: BURPS668_0075
   KEGG R08094

10. R08087 (MNXR17827_i), EC 1.2.1.-
   H2O + (R)-(+)-citronellal + NAD(+) ⇌ H(+) + H(+) + NADH(2-) + citronellate  (intracellular)
   Genes: BURPS668_A0589 or BURPS668_A2928
   KEGG R08087

11. R08096 (MNXR17835_i), EC 1.2.1.-
   H2O + (S)-(-)-citronellal + NAD(+) ⇌ H(+) + H(+) + NADH(2-) + citronellate  (intracellular)
   Genes: BURPS668_A0589 or BURPS668_A2928
   KEGG R08096

12. R08086 (MNXR60651_i), EC 1.2.1.-, 1.2.1.86
   2 H(+) + NADH(2-) + geranate ⇌ geranial + H2O + NAD(+)  (intracellular)
   Genes: BURPS668_A0589
   KEGG R08086

13. R08099 (MNXR17838_i)
   geranial ⇌ neral  (intracellular)
   KEGG R08099

14. alcohol dehydrogenase [NAD(P)+] (MNXR61377_i), EC 1.1.1.-
   (R)-(+)-citronellol + NAD(+) ⇌ H(+) + NADH(2-) + (R)-(+)-citronellal  (intracellular)
   Genes: BURPS668_A2928
   KEGG R10125

15. R08084 (MNXR17824_i), EC 1.1.1.183
   H(+) + (R)-(+)-citronellal + NADPH ⇌ NADP(+) + (R)-(+)-citronellol  (intracellular)
   Genes: BURPS668_A2928
   KEGG R08084

16. alcohol dehydrogenase [NAD(P)+] (MNXR61378_i), EC 1.1.1.-
   H(+) + NADH(2-) + (S)-(-)-citronellal ⇌ NAD(+) + (S)-(-)-citronellol  (intracellular)
   Genes: BURPS668_A2928
   KEGG R10126